Toluene degradation in Vibrio mimicus MB451
Subsystem of 675806.3 (emmamglass/ProbioticsAndWomensHealth), a genome-scale metabolic model of Vibrio mimicus MB451. It holds 4 reactions and 5 genes.
The model file names no subsystems; reactions are grouped by the subsystem or pathway that their identifiers have in BiGG, VMH, KEGG or MetaCyc, so a group may be only a fragment of its pathway.
The model names genes by KEGG entries, such as llu:AKJ09_01258. These are probably homologs, not this organism's own genes.

reaction | equation | compartment | EC | gene rule | PMID
rxn16084_c: Dienelactone Hydrolase | 2-Chloro-5-methyl-cis-dienelactone + H2O <=> 2-Chloro-5-methylmaleylacetate + H+ | cytosol | 3.1.1.45 | llu:AKJ09_01258 or xba:C7S18_18470 or vmi:AL543_12790 or dpg:DESPIGER_0862 | -
rxn16082_c: Dienelactone Hydrolase | 3-Chloro-2-methylmaleylacetate + H+ => 3-Chloro-2-methyldienelactone + H2O | cytosol | 3.1.1.45 | llu:AKJ09_01258 or xba:C7S18_18470 or vmi:AL543_12790 or dpg:DESPIGER_0862 | -
rxn02540_c: Toluene,NADPH:oxogen oxidoreductase (2-hydroxylating) | Toluol + NADPH + O2 + H+ => o-Cresol + H2O + NADP | cytosol | 1.14.13.7 | aql:BXU06_12775 | -
rxn02577_c: o-Cresol,NADPH:oxogen oxidoreductase (2-hydroxylating) | NADPH + O2 + H+ + o-Cresol => 3-Methylcatechol + H2O + NADP | cytosol | 1.14.13.7 | aql:BXU06_12775 | -